Monoterpenoid biosynthesis in Hoylesella buccalis ATCC 35310
Subsystem of 679190.3 (emmamglass/ProbioticsAndWomensHealth), a genome-scale metabolic model of Hoylesella buccalis ATCC 35310. It holds 4 reactions and 1 gene.
The model file names no subsystems; reactions are grouped by the subsystem or pathway that their identifiers have in BiGG, VMH, KEGG or MetaCyc, so a group may be only a fragment of its pathway.

reaction | equation | compartment | EC | gene rule | PMID
rxn01786_c: (-)-Limonene,NADPH:oxygen oxidoreductase (6-hydroxylating) | Limonene + NADPH + O2 + H+ → (-)-trans-Carveol + H2O + NADP | cytosol | 1.14.13.48 | ag:AAC25032 | -
rxn19263_c: Carveol Dehydrogenase | NADP + (-)-trans-Carveol ⇌ Carvol + NADPH + H+ | cytosol | 1.1.1.243 | ag:AAC25032 | -
rxn01788_c: (-)-Limonene,NADPH:oxygen oxidoreductase (7-hydroxylating) | NADPH + O2 + H+ + Limonene → Perillyl alcohol + H2O + NADP | cytosol | 1.14.13.49 | ag:AAC25032 | -
rxn01467_c: Geranyl-Diphosphate Diphosphate-Lyase [Cyclizing, (-)-Endo-Fenchol-Forming] | H2O + Geranyldiphosphate ⇌ Fenchyl alcohol + PPi + H+ | cytosol | 4.2.3.10 | - | -